One subsystem of AGORA2 Clostridiaceae nov ERR2221146, a genome-scale metabolic model of Clostridiaceae nov ERR2221146, version 2.01: 146 reactions and 118 genes.

reaction | equation | compartment | EC | gene rule | PMID
Demand for ATP, Cytosolic | ATP + H2O → ADP + H+ + phosphate | cytosol | - | - | -
DNA replication | → DNA replication | cytosol | - | ERR2221146.contigs.RAST.CDS.49 and ERR2221146.contigs.RAST.CDS.959 and ERR2221146.contigs.RAST.CDS.2189 and ERR2221146.contigs.RAST.CDS.2095 and ERR2221146.contigs.RAST.CDS.82 and ERR2221146.contigs.RAST.CDS.1762 and ERR2221146.contigs.RAST.CDS.2061 and ERR2221146.contigs.RAST.CDS.2188 and ERR2221146.contigs.RAST.CDS.81 and unknown gene and ERR2221146.contigs.RAST.CDS.1402 and (ERR2221146.contigs.RAST.CDS.2442 or ERR2221146.contigs.RAST.CDS.54) and ERR2221146.contigs.RAST.CDS.3877 and ERR2221146.contigs.RAST.CDS.50 and ERR2221146.contigs.RAST.CDS.739 and ERR2221146.contigs.RAST.CDS.3891 and unknown gene and (ERR2221146.contigs.RAST.CDS.1207 or ERR2221146.contigs.RAST.CDS.1209 or ERR2221146.contigs.RAST.CDS.653 or ERR2221146.contigs.RAST.CDS.1205) and (ERR2221146.contigs.RAST.CDS.3752 or ERR2221146.contigs.RAST.CDS.1178 or ERR2221146.contigs.RAST.CDS.146 or ERR2221146.contigs.RAST.CDS.584) and ERR2221146.contigs.RAST.CDS.55 and unknown gene and ERR2221146.contigs.RAST.CDS.3919 and ERR2221146.contigs.RAST.CDS.1763 | -
Protein biosynthesis | → Protein biosynthesis | cytosol | - | (ERR2221146.contigs.RAST.CDS.84 or ERR2221146.contigs.RAST.CDS.3386) and (ERR2221146.contigs.RAST.CDS.239 or ERR2221146.contigs.RAST.CDS.2847) and ERR2221146.contigs.RAST.CDS.114 and ERR2221146.contigs.RAST.CDS.211 and ERR2221146.contigs.RAST.CDS.210 and ERR2221146.contigs.RAST.CDS.3887 and ERR2221146.contigs.RAST.CDS.227 and ERR2221146.contigs.RAST.CDS.4040 and unknown gene and ERR2221146.contigs.RAST.CDS.219 and ERR2221146.contigs.RAST.CDS.986 and ERR2221146.contigs.RAST.CDS.172 and ERR2221146.contigs.RAST.CDS.1386 and ERR2221146.contigs.RAST.CDS.213 and ERR2221146.contigs.RAST.CDS.222 and ERR2221146.contigs.RAST.CDS.217 and ERR2221146.contigs.RAST.CDS.212 and (ERR2221146.contigs.RAST.CDS.1933 or ERR2221146.contigs.RAST.CDS.2965) and ERR2221146.contigs.RAST.CDS.1360 and ERR2221146.contigs.RAST.CDS.2094 and ERR2221146.contigs.RAST.CDS.223 and ERR2221146.contigs.RAST.CDS.147 and (ERR2221146.contigs.RAST.CDS.86 or ERR2221146.contigs.RAST.CDS.3384) and ERR2221146.contigs.RAST.CDS.3062 and (ERR2221146.contigs.RAST.CDS.2827 or ERR2221146.contigs.RAST.CDS.184) and ERR2221146.contigs.RAST.CDS.3162 and ERR2221146.contigs.RAST.CDS.3883 and ERR2221146.contigs.RAST.CDS.121 and ERR2221146.contigs.RAST.CDS.216 and ERR2221146.contigs.RAST.CDS.214 and ERR2221146.contigs.RAST.CDS.4036 and ERR2221146.contigs.RAST.CDS.241 and ERR2221146.contigs.RAST.CDS.247 and ERR2221146.contigs.RAST.CDS.115 and ERR2221146.contigs.RAST.CDS.3855 and ERR2221146.contigs.RAST.CDS.173 and ERR2221146.contigs.RAST.CDS.225 and ERR2221146.contigs.RAST.CDS.230 and ERR2221146.contigs.RAST.CDS.218 and ERR2221146.contigs.RAST.CDS.2075 and ERR2221146.contigs.RAST.CDS.1353 and ERR2221146.contigs.RAST.CDS.178 and ERR2221146.contigs.RAST.CDS.3909 and ERR2221146.contigs.RAST.CDS.224 and ERR2221146.contigs.RAST.CDS.174 and ERR2221146.contigs.RAST.CDS.238 and (ERR2221146.contigs.RAST.CDS.3659 or ERR2221146.contigs.RAST.CDS.1627) and ERR2221146.contigs.RAST.CDS.246 and ERR2221146.contigs.RAST.CDS.271 and ERR2221146.contigs.RAST.CDS.48 and ERR2221146.contigs.RAST.CDS.168 and ERR2221146.contigs.RAST.CDS.3896 and ERR2221146.contigs.RAST.CDS.3760 and ERR2221146.contigs.RAST.CDS.236 and ERR2221146.contigs.RAST.CDS.215 and ERR2221146.contigs.RAST.CDS.237 and ERR2221146.contigs.RAST.CDS.229 and (ERR2221146.contigs.RAST.CDS.3387 or ERR2221146.contigs.RAST.CDS.2828) and ERR2221146.contigs.RAST.CDS.150 and ERR2221146.contigs.RAST.CDS.706 and ERR2221146.contigs.RAST.CDS.1579 and ERR2221146.contigs.RAST.CDS.145 and ERR2221146.contigs.RAST.CDS.2948 and ERR2221146.contigs.RAST.CDS.228 and ERR2221146.contigs.RAST.CDS.3064 and unknown gene and ERR2221146.contigs.RAST.CDS.221 and ERR2221146.contigs.RAST.CDS.3875 and ERR2221146.contigs.RAST.CDS.226 and unknown gene and (ERR2221146.contigs.RAST.CDS.85 or ERR2221146.contigs.RAST.CDS.3385) and ERR2221146.contigs.RAST.CDS.3960 and ERR2221146.contigs.RAST.CDS.1589 and ERR2221146.contigs.RAST.CDS.177 and ERR2221146.contigs.RAST.CDS.120 and ERR2221146.contigs.RAST.CDS.220 and ERR2221146.contigs.RAST.CDS.3917 | -
RNA transcription | → RNA transcription | cytosol | - | ERR2221146.contigs.RAST.CDS.240 and ERR2221146.contigs.RAST.CDS.2060 and ERR2221146.contigs.RAST.CDS.3863 and unknown genes and ERR2221146.contigs.RAST.CDS.175 and unknown gene and ERR2221146.contigs.RAST.CDS.3884 and ERR2221146.contigs.RAST.CDS.1952 and ERR2221146.contigs.RAST.CDS.176 and unknown gene and ERR2221146.contigs.RAST.CDS.47 and ERR2221146.contigs.RAST.CDS.3893 | -
Boundary reactions, cytosol, leaves the system: 4-Hydroxy-benzyl alcohol; 5-deoxyribose; Hydroquinone; Biotin; teichuronic acid (GlcA + GalNac, 45 repeating unit).
Boundary reactions, cytosol, both ways: 4,5-dihydroxy-2,3-pentanedione; Produced biomass; Peptidoglycan polymer (n-1 subunits).
Boundary reactions, extracellular space, both ways: 1,5-Diaminopentane; meso-2,6-Diaminoheptanedioate; L-cysteate(1-); Acetate; Acetaldehyde; N-acetyl-D-glucosamine; Adenosylcobalamin; D-alanine; L-alanine; L-alanyl-L-aspartate; L-alanyl-L-glutamine; L-alanyl-L-glutamate; L-alanylglycine; L-alanyl-L-histidine; L-alanyl-L-leucine; L-alanyl-L-threonine; Allantoin; L-arabinose; Arabinotriose; Arbutin; L-arginine; Biotin; butanesulfonate; benzoate; Benzamide; calcium(2+); Cob(I)alamin; Cob(II)alamin; Cadmium; cellobiose; L-cysteinylglycine; Chloride; Carbon dioxide; Co2+; chromate; cytosine; Cu2+; Dextrin; 2-deoxy-D-ribose; ethanesulfonate; Ethanol; Fe2+; Fe3+; Ferrichrome; Formate; D-Fructose; L-Fucose 1-phosphate; D-Glucose 6-phosphate; D-Galactose; galactitol; D-Glucosamine; glycolaldehyde; D-glucose; L-glutamine; L-glutamate; Glycyl-L-asparagine; Glycyl-L-aspartate; glycine betaine; Glycerol; Glycerol 3-phosphate; Gly-Cys; Glycyl-L-glutamine; Glycyl-L-glutamate; Glycylleucine; Glycyl-L-methionine; Glycylphenylalanine; Glycylproline; Glycyl-L-tyrosine; proton; Water; hexanesulfonate; Hg2+; Hypoxanthine; L-isoleucine; Isethionic acid; potassium; D-lactate; L-lactate; L-leucine; L-lysine; Maltose; Maltohexaose; maltotriose; D-Mannose; D-Mannose 6-phosphate; mannotriose (beta-1,4); Melibiose; D-Methionine; L-methionine; L-methionyl-L-alanine; L-methionine-R-sulfoxide; L-Methionine Sulfoxide; magnesium; Mn2+; D-Mannitol; Molybdate; 3-(n-Morpholino)Propanesulfonic Acid; Menaquinone 7; methanesulfonate; Sodium; Ammonium; Nitrate; O2; Ornithine; oxalate(2-); Lead; L-phenylalanine; Protoheme; hydrogenphosphate; Diphosphate; L-proline; Putrescine; D-ribose; Riboflavin; Salicin; D-glucitol; L-serine; Siroheme; sulfate; Spermidine; Stachyose; Succinate; Sucrose; sulfoacetate; Taurine; Thiamin; Trehalose; L-tryptophan; thiosulfate(2-); L-tyrosine; uracil; L-valine; Xanthine; Zinc.

Subsystem: Exchange/demand reaction